One subsystem of EMBL GEMs Staphylococcus capitis subsp capitis AYP1020, a genome-scale metabolic model of Staphylococcus capitis subsp capitis AYP1020: 3 reactions and 2 genes.
The model file names no subsystems; reactions are grouped by the subsystem or pathway that their identifiers have in BiGG, VMH, KEGG or MetaCyc, so a group may be only a fragment of its pathway.

1. L-alanine dehydrogenase, EC 1.4.1.1
   L-Alanine + H2O + NAD+ => H+ + NADH + Ammonium + Pyruvate  (cytosol)
   Genes: WP_047796383.1

2. Pyridoxal-5-phosphate synthase
   Glyceraldehyde 3-phosphate + L-Glutamine + Alpha-D-Ribose 5-phosphate => L-Glutamate + H+ + 3 H2O + Phosphate + Pyridoxal 5'-phosphate  (cytosol)

3. Ornithine transacetylase, EC 2.3.1.35
   N2-Acetyl-L-ornithine + L-Glutamate <=> N-Acetyl-L-glutamate + Ornithine  (cytosol)
   Genes: WP_047797033.1

Genes: WP_047796383.1, WP_047797033.1

Subsystem: Amino Acid Metabolism